A KEGG organism pathway
Organism: Vibrio sp. HB236076 (Prokaryotes > Bacteria > other Gammaproteobacteria > Vibrio)
Derived from the reference map by orthology, which does not show that the pathway is active here.
Only part of this genome's gene assignments is listed here.

[Reaction sequence 1 (genes listed for only part of it)]
1. Sulfate => Adenylyl sulfate. ATP + Sulfate <=> Diphosphate + Adenylyl sulfate (R00529, EC 2.7.7.4). Catalysed by sulfate adenylyltransferase subunit 1: cysN (AB0763_11970); sulfate adenylyltransferase subunit 2: cysD (AB0763_11955).
2. Adenylyl sulfate => 3'-Phosphoadenylyl sulfate. ATP + Adenylyl sulfate <=> ADP + 3'-Phosphoadenylyl sulfate (R00509, EC 2.7.1.25). Catalysed by adenylylsulfate kinase: cysC (AB0763_11960).
3. 3'-Phosphoadenylyl sulfate => Sulfite. Reaction R02021.
4. Sulfite => Hydrogen sulfide. Hydrogen sulfide + 3 NADP+ + 3 H2O <=> Sulfite + 3 NADPH + 3 H+ (R00858, EC 1.8.1.2). Catalysed by sulfite reductase (NADPH) flavoprotein alpha-component: AB0763_01980; sulfite reductase (NADPH) hemoprotein beta-component: cysI (AB0763_01985).

[Further reactions]
- Hydrogen sulfide => L-Cysteine. O-Acetyl-L-serine + Hydrogen sulfide <=> L-Cysteine + Acetate (R00897, EC 2.5.1.47). Catalysed by cysteine synthase: AB0763_00760.

The pathway described above: Sulfur cycle - Vibrio sp. HB236076
KEGG pathway vih01320
Class: Pathway map

[Modules complete in this genome]
- Cysteine biosynthesis, serine => cysteine (M00021)
- Assimilatory sulfate reduction, sulfate => H2S (M00176)
